Citric acid cycle in Yersinia pseudotuberculosis B 6863
Subsystem of AGORA2 Yersinia pseudotuberculosis B 6863, a genome-scale metabolic model of Yersinia pseudotuberculosis B 6863, version 2.01. It holds 21 reactions and 36 genes.

1. aconitase (half-reaction A, Citrate hydro-lyase), EC 4.2.1.3
   Citrate <-> cis-Aconitate + H2O  (cytosol)
   Genes: QZ04_RS07485 or (unknown gene and (WP_011906201.1 or QZ04_RS17655))

2. aconitase (half-reaction B, Isocitrate hydro-lyase), EC 4.2.1.3
   cis-Aconitate + H2O <-> Isocitrate  (cytosol)
   Genes: QZ04_RS07485 or (unknown gene and (WP_011906201.1 or QZ04_RS17655))

3. Isocitrate Dehydrogenase (NADP), EC 1.1.1.42
   Isocitrate + NADP+ -> 2-Oxoglutarate + CO2 + NADPH  (cytosol)
   Genes: 1286086.3.2182_7.peg

4. 2-oxoglutarate dehydrogenase, EC 1.2.4.2
   2-Oxoglutarate + H+ + Thiamine diphosphate -> 3-Carboxy-1-hydroxypropyl-ThPP + CO2  (cytosol)
   Genes: 1286086.3.836_12.peg or 1286086.3.837_11.peg

5. 3-Carboxy-1-hydroxypropyl-ThPP:lipoamide, EC 1.2.4.2
   3-Carboxy-1-hydroxypropyl-ThPP + lipoamide <-> S-Succinyldihydrolipoamide + Thiamine diphosphate  (cytosol)
   Genes: 1286086.3.836_12.peg or 1286086.3.837_11.peg

6. Isocitrate lyase, EC 4.1.3.1
   Isocitrate -> glyoxylate + Succinate  (cytosol)
   Genes: 1286086.3.1680_41.peg

7. succinate dehydrogenase
   FAD + Succinate -> FADH2 + Fumarate  (cytosol)
   Genes: QZ04_RS03975 or QZ04_RS03970 or (unknown gene and (QZ04_RS03965 or QZ04_RS14660 or sdhA [WP_002210724.1]) and (QZ04_RS03960 or QZ04_RS14665)) or (QZ04_RS14675 or frdD [WP_002209134.1]) or WP_038824854.1 or (QZ04_RS14670 or frdC [WP_002209135.1])

8. fumarate reductase, EC 1.3.99.1
   Fumarate + Menaquinol 8 -> Menaquinone 8 + Succinate  (cytosol)
   Genes: 1286086.3.3117_22.peg or 1286086.3.3119_24.peg or 1286086.3.3120_26.peg

9. succinate dehydrogenase (irreversible) (menaquinone8)
   Menaquinone 8 + Succinate -> Fumarate + Menaquinol 8  (cytosol)
   Genes: 1286086.3.840_33.peg or 1286086.3.841_29.peg

10. fumarate reductase, EC 1.3.99.1
   2-Demethylmenaquinol 8 + Fumarate -> 2-Demethylmenaquinone 8 + Succinate  (cytosol)
   Genes: 1286086.3.3117_22.peg or 1286086.3.3119_24.peg or 1286086.3.3120_26.peg

11. succinate dehydrogenase (irreversible), EC 1.3.5.2
   Ubiquinone-8 + Succinate -> Fumarate + Ubiquinol-8  (cytosol)
   Genes: 1286086.3.840_33.peg or 1286086.3.841_29.peg

12. fumarate reductase, EC 1.3.99.1
   Fumarate + Ubiquinol-8 -> Ubiquinone-8 + Succinate  (cytosol)

13. succinyl-CoA synthetase (ADP-forming), EC 6.2.1.5
   ATP + CoA + Succinate <-> ADP + phosphate + Succinyl-CoA  (cytosol)
   Genes: 1286086.3.834_20.peg or 1286086.3.835_21.peg

14. succinyl-CoA:enzyme N6-(dihydrolipoyl)lysine S-succinyltransferase, irreversible
   dihydrolipoamide + Succinyl-CoA -> S-Succinyldihydrolipoamide + CoA  (cytosol)
   Genes: 1286086.3.836_12.peg or 1286086.3.837_11.peg

15. Fumarase, EC 4.2.1.2
   Fumarate + H2O <-> L-malate  (cytosol)
   Genes: 1286086.3.2455_36.peg or 1286086.3.2795_34.peg or 1286086.3.3282_36.peg

16. Malate Dehydrogenase, EC 1.1.1.299, 1.1.1.37
   L-malate + NAD+ <-> H+ + NADH + Oxaloacetate  (cytosol)
   Genes: 1286086.3.3450_38.peg

17. ITP oxaloacetate carboxy lyase adding ITP phosphoenolpyruvate forming, irreversible
   ITP(3-) + Oxaloacetate -> CO2 + IDP(3-) + Phosphoenolpyruvate  (cytosol)
   Genes: WP_038824339.1 or QZ04_RS02475

18. Oxaloacetate synthase, reversible, EC 2.3.3.1, 2.3.3.3, 4.1.3.7
   Citrate + CoA + H+ <-> Acetyl-CoA + H2O + Oxaloacetate  (cytosol)
   Genes: 1286086.3.842.peg

19. phosphoenolpyruvate carboxykinase, EC 4.1.1.49
   ATP + Oxaloacetate -> ADP + CO2 + Phosphoenolpyruvate  (cytosol)
   Genes: QZ04_RS04530

20. malic enzyme (NAD), EC 1.1.1.38
   L-malate + NAD+ -> CO2 + NADH + Pyruvate  (cytosol)
   Genes: EL213_RS12340 [WP_002211968.1] or QZ04_RS01135

21. succinate dehyrdogenase, EC 1.3.99.1
   FADH2 + Ubiquinone-8 <-> FAD + Ubiquinol-8  (cytosol)
   Genes: ((sdhA [WP_002210724.1] or QZ04_RS14660 or QZ04_RS03965) and (QZ04_RS03960 or QZ04_RS14665)) or QZ04_RS03975 or QZ04_RS03970

Genes: 1286086.3.836_12.peg, 1286086.3.837_11.peg, QZ04_RS07485, WP_011906201.1, QZ04_RS17655, 1286086.3.3117_22.peg, 1286086.3.3119_24.peg, 1286086.3.3120_26.peg, 1286086.3.2455_36.peg, 1286086.3.2795_34.peg, 1286086.3.3282_36.peg, 1286086.3.2182_7.peg, 1286086.3.1680_41.peg, 1286086.3.3450_38.peg, EL213_RS12340, QZ04_RS01135, WP_038824339.1, QZ04_RS02475, 1286086.3.842.peg, QZ04_RS04530, QZ04_RS03975, QZ04_RS03970, QZ04_RS03965, QZ04_RS14660, sdhA, QZ04_RS03960, QZ04_RS14665, QZ04_RS14675, frdD, WP_038824854.1, QZ04_RS14670, frdC, 1286086.3.840_33.peg, 1286086.3.841_29.peg, 1286086.3.834_20.peg, 1286086.3.835_21.peg